Path2Models BMID000000140269: Tyrosine metabolism
Organism: Pongo abelii
52 reactions and 38 genes.
The model assigns no subsystems; reactions are grouped by the KEGG pathway of their KEGG reaction, so a group may be only a fragment of its pathway. Arrows are two-way because the pipeline did not curate directions.

reaction | equation | compartment | EC | gene rule | PMID
MNXR55207_i: L-Dopachrome delta7-delta2-isomerase | L-Dopachrome <-> 5,6-dihydroxyindole-2-carboxylate | intracellular | 5.3.3.12 | DCT | -
MNXR18525_i: 5,6-Dihydroxyindole-2-carboxylate:oxygen oxidoreductase | 2 H2O + indole-5,6-quinone-2-carboxylate <-> 2 H(+) + 5,6-dihydroxyindole-2-carboxylate + dioxygen | intracellular | 1.14.18.- | TYRP1 | -
MNXR120_i: 4-Hydroxyphenylpyruvate:oxygen oxidoreductase (hydroxylating,decarboxylating) | CO(2) + homogentisate <-> 3-(4-hydroxyphenyl)pyruvate + dioxygen | intracellular | 1.13.11.27 | HPD | -
MNXR32524_i: L-tyrosine:2-oxoglutarate aminotransferase | 2-oxoglutarate + L-tyrosine zwitterion <-> 3-(4-hydroxyphenyl)pyruvate + L-glutamate | intracellular | 2.6.1.1, 2.6.1.5, 2.6.1.57, 2.6.1.9 | TAT or GOT2 or GOT1 or IL4I1 or LOC100451284 | -
MNXR15315_i: 3-(4-Hydroxyphenyl)pyruvate keto-enol-isomerase | 3-(4-hydroxyphenyl)pyruvate <-> 3-(4-hydroxyphenyl)pyruvate | intracellular | 5.3.2.1 | MIF | -
MNXR14134_i: L-Tyrosine:oxygen oxidoreductase (deaminating) | H(+) + H2O + dioxygen + L-tyrosine zwitterion <-> H(+) + NH4(+) + 3-(4-hydroxyphenyl)pyruvate + hydrogen peroxide | intracellular | 1.4.3.2 | IL4I1 or LOC100451284 or GOT2 or GOT1 or TAT | -
MNXR18726_i: L-tyrosine:pyruvate aminotransferase | pyruvate + L-tyrosine zwitterion <-> 3-(4-hydroxyphenyl)pyruvate + L-alanine zwitterion | intracellular | 2.6.1.58 | GOT2 or GOT1 or TAT or IL4I1 or LOC100451284 | -
MNXR55694_i: L-Normetanephrine:oxygen oxidoreductase (deaminating) (copper-containing) | H2O + dioxygen + L-Normetanephrine <-> NH4(+) + 3-methoxy-4-hydroxyphenylglycolaldehyde + hydrogen peroxide | intracellular | 1.4.3.4 | MAOB or MAOA | -
MNXR177_i: 3-Methoxy-4-hydroxyphenylglycolaldehyde:NAD+ oxidoreductase | 2 H(+) + NADH(2-) + vanillylmandelate <-> 3-methoxy-4-hydroxyphenylglycolaldehyde + H2O + NAD(+) | intracellular | 1.2.1.3, 1.2.1.5 | ALDH3A1 or ALDH3B1 or ALDH1A3 | -
MNXR178_i: 3-Methoxy-4-hydroxyphenylglycolaldehyde:NADP+ oxidoreductase | H(+) + H(+) + vanillylmandelate + NADPH <-> 3-methoxy-4-hydroxyphenylglycolaldehyde + H2O + NADP(+) | intracellular | 1.2.1.5 | ALDH3A1 or ALDH3B1 or ALDH1A3 | -
MNXR56292_i: L-Metanephrine:oxygen oxidoreductase (deaminating) (flavin-containing) | H(+) + H2O + dioxygen + Metanephrine <-> H(+) + 3-methoxy-4-hydroxyphenylglycolaldehyde + hydrogen peroxide + methylammonium | intracellular | 1.4.3.4 | MAOB or MAOA | -
MNXR54917_i: 4-[(1R)-1-Hydroxy-2-(methylamino)ethyl]-1,2-benzenediol:oxygen oxidoreductase(deaminating)(flavin-containing) | H2O + R-adrenaline + dioxygen <-> 3,4-dihydroxymandelaldehyde + hydrogen peroxide + methylammonium | intracellular | 1.4.3.4 | MAOB or MAOA | -
MNXR54918_i: 4-[(1R)-2-Amino-1-hydroxyethyl]-1,2-benzenediol:oxygen oxidoreductase(deaminating)(flavin-containing) | H(+) + H2O + dioxygen + noradrenaline <-> H(+) + NH4(+) + 3,4-dihydroxymandelaldehyde + hydrogen peroxide | intracellular | 1.4.3.4 | MAOB or MAOA | -
MNXR117_i: 3,4-Dihydroxymandelaldehyde:NAD+ oxidoreductase | H(+) + H(+) + NADH(2-) + 3,4-dihydroxymandelate <-> 3,4-dihydroxymandelaldehyde + H2O + NAD(+) | intracellular | 1.2.1.3, 1.2.1.5 | ALDH3A1 or ALDH3B1 or ALDH1A3 | -
MNXR118_i: 3,4-Dihydroxymandelaldehyde:NADP+ oxidoreductase | H(+) + H(+) + 3,4-dihydroxymandelate + NADPH <-> 3,4-dihydroxymandelaldehyde + H2O + NADP(+) | intracellular | 1.2.1.5 | ALDH3A1 or ALDH3B1 or ALDH1A3 | -
MNXR111_i: 3,4-dihydroxyphenylethyleneglycol:NAD+ oxidoreductase | 3,4-dihydroxyphenylethyleneglycol + NAD(+) <-> H(+) + NADH(2-) + 3,4-dihydroxymandelaldehyde | intracellular | 1.1.1.1 | ADH1A or ADH6 or ADH5 or ADH4 or LOC100451932 or LOC100454155 | -
MNXR4909_i: Succinate-semialdehyde:NAD+ oxidoreductase | 2 H(+) + NADH(2-) + succinate(2-) <-> 4-oxobutanoate + H2O + NAD(+) | intracellular | 1.2.1.16, 1.2.1.24 | ALDH5A1 | -
MNXR115_i: 3,4-Dihydroxyphenylacetaldehyde:NAD+ oxidoreductase | 2 H(+) + NADH(2-) + (3,4-dihydroxyphenyl)acetate <-> 3,4-dihydroxyphenylacetaldehyde + H2O + NAD(+) | intracellular | 1.2.1.29, 1.2.1.3, 1.2.1.5 | ALDH3A1 or ALDH3B1 or ALDH1A3 | -
MNXR116_i: 3,4-Dihydroxyphenylacetaldehyde:NADP+ oxidoreductase | H(+) + H(+) + NADPH + (3,4-dihydroxyphenyl)acetate <-> 3,4-dihydroxyphenylacetaldehyde + H2O + NADP(+) | intracellular | 1.2.1.5 | ALDH3A1 or ALDH3B1 or ALDH1A3 | -
MNXR222_i: 4-(2-Aminoethyl)-1,2-benzenediol:oxygen oxidoreductase(deaminating)(flavin-containing) | H2O + dopamine + dioxygen <-> 3,4-dihydroxyphenylacetaldehyde + NH4(+) + hydrogen peroxide | intracellular | 1.4.3.21, 1.4.3.4, 1.4.3.6, 1.4.9.2 | MAOB or MAOA or AOC3 or LOC100445915 or AOC2 | -
MNXR179_i: 3-Methoxytyramine:oxygen oxidoreductase (deaminating) (copper-containing) | H2O + 3-methoxytyramine + dioxygen <-> NH4(+) + hydrogen peroxide + (4-hydroxy-3-methoxyphenyl)acetaldehyde | intracellular | 1.4.3.4 | MAOB or MAOA | -
MNXR54911_i: 3-Methoxy-4-hydroxyphenylacetaldehyde:NAD+ oxidoreductase | H2O + (4-hydroxy-3-methoxyphenyl)acetaldehyde + NAD(+) <-> H(+) + H(+) + NADH(2-) + homovanillate | intracellular | 1.2.1.5 | ALDH3A1 or ALDH3B1 or ALDH1A3 | -
MNXR54909_i: S-Adenosyl-L-methionine:catechol O-methyltransferase | H(+) + S-adenosyl-L-homocysteine + homovanillate <-> S-adenosyl-L-methionine + (3,4-dihydroxyphenyl)acetate | intracellular | 2.1.1.6 | COMT | -
MNXR55899_i: S-Adenosyl-L-methionine:catechol O-methyltransferase | 2 H(+) + S-adenosyl-L-homocysteine + L-Normetanephrine <-> H(+) + S-adenosyl-L-methionine + noradrenaline | intracellular | 2.1.1.6 | COMT | -
MNXR55900_i: S-Adenosyl-L-methionine:catechol O-methyltransferase | 2 H(+) + S-adenosyl-L-homocysteine + Metanephrine <-> H(+) + S-adenosyl-L-methionine + R-adrenaline | intracellular | 2.1.1.6 | COMT | -
MNXR55773_i: S-Adenosyl-L-methionine:phenylethanolamine N-methyltransferase | H(+) + S-adenosyl-L-homocysteine + R-adrenaline <-> S-adenosyl-L-methionine + noradrenaline | intracellular | 2.1.1.28 | PNMT | -
MNXR15821_i: S-Adenosyl-L-methionine:catechol O-methyltransferase | 2 H(+) + S-adenosyl-L-homocysteine + vanillylmandelate <-> H(+) + S-adenosyl-L-methionine + 3,4-dihydroxymandelate | intracellular | 2.1.1.6 | COMT | -
MNXR15817_i: S-Adenosyl-L-methionine:catechol O-methyltransferase | H(+) + S-adenosyl-L-homocysteine + 3-methoxy-4-hydroxyphenylglycol <-> S-adenosyl-L-methionine + 3,4-dihydroxyphenylethyleneglycol | intracellular | 2.1.1.6 | COMT | -
MNXR1764_i: S-Adenosyl-L-methionine:catechol O-methyltransferase | H(+) + S-adenosyl-L-homocysteine + 3-methoxytyramine <-> S-adenosyl-L-methionine + dopamine | intracellular | 2.1.1.6 | COMT | -
MNXR41372_i: R03943 | H(+) + S-adenosyl-L-homocysteine + Hordenine <-> S-adenosyl-L-methionine + N-methyltyraminium | intracellular | 2.1.1.- | METTL6 or HEMK1 | -
MNXR55293_i: 3,4-dihydroxyphenetylamine,ascorbate:oxygen oxidoreductase (beta-hydroxylating) | H(+) + H2O + L-dehydroascorbate + noradrenaline <-> ascorbate + dopamine + dioxygen | intracellular | 1.14.17.1 | DBH | -
MNXR159_i: 3,4-Dihydroxy-L-phenylalanine carboxy-lyase | H(+) + L-dopa zwitterion <-> CO(2) + dopamine | intracellular | 4.1.1.25, 4.1.1.28 | DDC | -
MNXR5171_i: L-tyrosine carboxy-lyase (tyramine-forming) | H(+) + L-tyrosine zwitterion <-> CO(2) + tyramine | intracellular | 4.1.1.25, 4.1.1.28 | DDC | -
MNXR5174_i: Tyramine:oxygen oxidoreductase(deaminating)(flavin-containing) | H2O + dioxygen + tyramine <-> NH4(+) + hydrogen peroxide + (4-hydroxyphenyl)acetaldehyde | intracellular | 1.4.3.21, 1.4.3.22, 1.4.3.4, 1.4.3.6, 1.4.9.2 | MAOB or MAOA or AOC3 or LOC100445915 or AOC2 | -
MNXR6964_i: 4-Hydroxyphenylacetaldehyde:NAD+ oxidoreductase | H2O + (4-hydroxyphenyl)acetaldehyde + NAD(+) <-> 2 H(+) + NADH(2-) + 4-hydroxyphenylacetate | intracellular | 1.2.1.29, 1.2.1.5, 1.2.1.53 | ALDH3A1 or ALDH3B1 or ALDH1A3 | -
MNXR236_i: 4-Hydroxyphenylacetaldehyde:NADP+ oxidoreductase | H2O + (4-hydroxyphenyl)acetaldehyde + NADP(+) <-> H(+) + H(+) + 4-hydroxyphenylacetate + NADPH | intracellular | 1.2.1.5 | ALDH3A1 or ALDH3B1 or ALDH1A3 | -
MNXR15102_i: Gentisate aldehyde:NAD+ oxidoreductase | H2O + 2,5-dihydroxybenzaldehyde + NAD(+) <-> H(+) + H(+) + NADH(2-) + 2,5-dihydroxybenzoate | intracellular | 1.2.1.29, 1.2.3.1 | 100172665 | -
MNXR15103_i: R02657 | H2O + dioxygen + 2,5-dihydroxybenzaldehyde <-> H(+) + hydrogen peroxide + 2,5-dihydroxybenzoate | intracellular | 1.2.3.1 | 100172665 | -
MNXR2959_i: Homogentisate:oxygen 1,2-oxidoreductase (decyclizing) | H(+) + 4-maleylacetoacetate <-> homogentisate + dioxygen | intracellular | 1.13.11.5 | HGD | -
MNXR59729_i: 5,6-dihydroxyindole:oxygen oxidoreductase | 2 H2O + 2 indole-5,6-quinone <-> 2 5,6-dihydroxyindole + dioxygen | intracellular | 1.14.18.1 | TYR | -
MNXR5622_i: L-Tyrosine,L-dopa:oxygen oxidoreductase | L-dopa zwitterion + dioxygen + L-tyrosine zwitterion <-> L-dopaquinone zwitterion + H2O + L-dopa zwitterion | intracellular | 1.10.3.1, 1.14.18.1 | TYR | -
MNXR5581_i: L-Tyrosine,tetrahydrobiopterin:oxygen oxidoreductase (3-hydroxylating) | 5,6,7,8-tetrahydrobiopterin + dioxygen + L-tyrosine zwitterion <-> H2O + D-erythro-7,8-dihydrobiopterin + L-dopa zwitterion | intracellular | 1.14.16.2 | TH or TYR | -
MNXR55970_i: 1,2-Benzenediol:oxygen oxidoreductase | dioxygen + 2 L-tyrosine zwitterion <-> 2 L-dopa zwitterion | intracellular | 1.10.3.1, 1.14.18.1 | TYR or TH | -
MNXR59731_i: 3-Methoxy-4-hydroxyphenylacetaldehyde:NADP+ oxidoreductase | H2O + (4-hydroxy-3-methoxyphenyl)acetaldehyde + NADP(+) <-> H(+) + H(+) + homovanillate + NADPH | intracellular | 1.2.1.5 | ALDH3A1 or ALDH3B1 or ALDH1A3 | -
MNXR4910_i: Succinate-semialdehyde:NADP+ oxidoreductase | 2 H(+) + succinate(2-) + NADPH <-> 4-oxobutanoate + H2O + NADP(+) | intracellular | 1.2.1.16, 1.2.1.79 | ALDH5A1 | -
MNXR3076_i: R03973 | 2 H(+) + iodide + 3,5-diiodo-L-tyrosinate(1-) <-> 3-iodo-L-tyrosine + diiodine | intracellular | 1.11.1.8 | TPO | -
MNXR3077_i: R03953 | H(+) + hydrogen peroxide + 3,5-diiodo-L-tyrosinate(1-) + 3-iodo-L-tyrosine <-> 3,3',5-triiodo-L-thyronine + 2-aminoacrylic acid + 2 H2O | intracellular | 1.11.1.8 | TPO | -
MNXR3078_i: R03208 | 2 H(+) + hydrogen peroxide + 2 3,5-diiodo-L-tyrosinate(1-) <-> 2-aminoacrylic acid + 2 H2O + thyroxine | intracellular | 1.11.1.8 | TPO | -
MNXR3079_i: R03539 | H(+) + iodide + 3-iodo-L-tyrosine <-> L-tyrosine zwitterion + diiodine | intracellular | 1.11.1.7, 1.11.1.8 | TPO | -
MNXR14732_i: 3-fumarylpyruvate fumarylhydrolase | H2O + 3-fumarylpyruvate <-> H(+) + pyruvate + fumarate(2-) | intracellular | 3.7.1.-, 3.7.1.20, 3.7.1.5 | FAHD1 | -
MNXR2339_i: 4-fumarylacetoacetate fumarylhydrolase | H2O + 4-fumarylacetoacetate(2-) <-> H(+) + acetoacetate + fumarate(2-) | intracellular | 3.7.1.2 | FAH | -
MNXR3379_i: 4-Maleylacetoacetate cis-trans-isomerase | 4-maleylacetoacetate <-> 4-fumarylacetoacetate(2-) | intracellular | 5.2.1.2 | GSTZ1 | -